Glycolysis / Gluconeogenesis in Staphylococcus aureus subsp. aureus T0131
Subsystem of 1006543.3 (emmamglass/PATHGENN), a genome-scale metabolic model of Staphylococcus aureus subsp. aureus T0131. It holds 31 reactions and 55 genes.
The model file names no subsystems; reactions are grouped by the subsystem or pathway that their identifiers have in BiGG, VMH, KEGG or MetaCyc, so a group may be only a fragment of its pathway.
Gene identifiers with a prefix, such as sau:SA0946, appear to be sequence matches in KEGG and can belong to other species.

- Dihydrolipoamide-E + NAD <-> Enzyme N6-(lipoyl)lysine + NADH + H+ in the cytosol. Enzyme N6-(Dihydrolipoyl)Lysine:Nad+ Oxidoreductase; Dihydrolipoyl Dehydrogenase (EC 1.8.1.4), encoded by sau:SA0946 or sam:MW1471.
- 3-Phosphoglycerate <-> 2-Phospho-D-glycerate in the cytosol. 2-Phospho-D-glycerate 2,3-phosphomutase (EC 5.4.2.1, 5.4.2.11, 5.4.2.12), encoded by sah:SaurJH1_0816 or sac:SACOL0447 or seqi:A6J79_07920 or sau:SA2204.
- 2-Phospho-D-glycerate <-> H2O + Phosphoenolpyruvate in the cytosol. 14-3-2-protein (EC 4.2.1.11), encoded by sau:SA0731.
- ATP + Oxaloacetate <-> ADP + CO2 + Phosphoenolpyruvate in the cytosol. ATP:oxaloacetate carboxy-lyase (transphosphorylating) (EC 4.1.1.49), encoded by sau:SA1609.
- ADP + Phosphoenolpyruvate + H+ <-> ATP + Pyruvate in the cytosol. ATP:pyruvate 2-O-phosphotransferase (EC 2.7.1.40), encoded by sau:SA1520.
- Pyruvate + TPP + H+ -> CO2 + 2-Hydroxyethyl-ThPP in the cytosol. pyruvate dehydrogenase E1 component alpha subunit (EC 1.2.4.1, 2.2.1.6, 4.1.1.1), encoded by sau:SA1860 or sau:SA2008 or sau:SA0944 or sau:SA0943-1 or sac:SACOL2043.
- Lipoamide + 2-Hydroxyethyl-ThPP <-> TPP + S-Acetyldihydrolipoamide in the cytosol. 2-(alpha-Hydroxyethyl)thiamine diphosphate:lipoamide (EC 1.2.4.1), encoded by sau:SA0944 or sau:SA0943-1.
- Acetyl-CoA + Dihydrolipoamide <-> CoA + S-Acetyldihydrolipoamide in the cytosol. DIHYDLIPACETRANS-RXN (EC 2.3.1.12), encoded by sam:MW0978.
- 2 Oxidizedferredoxin + CoA + Pyruvate <-> 2 Reducedferredoxin + CO2 + Acetyl-CoA + H+ in the cytosol. pyruvate synthase (EC 1.2.7.-, 1.2.7.1), encoded by sac:SACOL1308 or sau:SA1132.
- NAD + L-Lactate <-> NADH + Pyruvate + H+ in the cytosol. (S)-Lactate:NAD+ oxidoreductase (EC 1.1.1.27), encoded by sau:SA0232 or sam:MW2521.
- D-Glucose <-> beta-D-Glucose in the cytosol. Aldose 1-epimerase (EC 5.1.3.3), encoded by sam:MW2258.
- ATP + beta-D-Glucose <-> ADP + H+ + beta-D-Glucose 6-phosphate in the cytosol. Glucokinase (EC 2.7.1.1, 2.7.1.2), encoded by mtim:DIR46_18455 or mnr:ACZ75_24340 or hee:hmeg3_19115 or para:BTO02_05230 or sut:SAT0131_01641 or aqt:FN924_15425 or bkw:BkAM31D_08240.
- Salicin-6P + H2O <-> Saligenin + beta-D-Glucose 6-phosphate in the cytosol. Salicin 6-phosphate glucohydrolase (EC 3.2.1.86), encoded by sut:SAT0131_00260.
- Arbutin-6P + H2O <-> Quinol + beta-D-Glucose 6-phosphate in the cytosol. Arbutin 6-phosphate glucohydrolase (EC 3.2.1.86), encoded by sut:SAT0131_00260.
- D-glucose-6-phosphate <-> beta-D-Glucose 6-phosphate in the cytosol. Glucose-6-Phosphate Isomerase (EC 5.1.3.15, 5.3.1.9), encoded by suk:SAA6008_00915 or eio:H9L01_02140.
- beta-D-Glucose 6-phosphate <-> D-fructose-6-phosphate in the cytosol. Glucose-6-Phosphate Isomerase (EC 5.3.1.9), encoded by suk:SAA6008_00915 or eio:H9L01_02140.
- ATP + 3-Phosphoglycerate <-> 1,3-Bisphospho-D-glycerate + ADP in the cytosol. 3-PGK (EC 2.7.2.3), encoded by sau:SA0728.
- NAD + Phosphate + Glyceraldehyde3-phosphate <-> NADH + H+ + 1,3-Bisphospho-D-glycerate in the cytosol. 3-phosphoglyceraldehyde dehydrogenase (EC 1.2.1.12, 1.2.1.59), encoded by sau:SA0727 or suk:SAA6008_01654.
- ALPHA-D-GLUCOSE + ATP <-> ADP + H+ + 6-O-phosphonato-alpha-D-glucopyranose in the cytosol. ATP:alpha-D-glucose 6-phosphotransferase (EC 2.7.1.1, 2.7.1.2), encoded by mtim:DIR46_18455 or mnr:ACZ75_24340 or hee:hmeg3_19115 or para:BTO02_05230 or sut:SAT0131_01641 or aqt:FN924_15425 or bkw:BkAM31D_08240.
- 6-O-phosphonato-alpha-D-glucopyranose <-> 6-O-phosphonato-beta-D-fructofuranose in the cytosol. RXN-6182 (EC 5.3.1.9), encoded by suk:SAA6008_00915 or eio:H9L01_02140.
- ATP + 6-O-phosphonato-beta-D-fructofuranose <-> 1,6-di-O-phosphonato-beta-D-fructofuranose + ADP + H+ in the cytosol. 6-phosphofructokinase (EC 2.7.1.11), encoded by sah:SaurJH1_1789.
- 1,6-di-O-phosphonato-beta-D-fructofuranose <-> Glycerone-phosphate + Glyceraldehyde3-phosphate in the cytosol. 1,6-Diphosphofructose aldolase (EC 4.1.2.13), encoded by sar:SAR2684 or sau:SA1927.
- Glyceraldehyde3-phosphate <-> Glycerone-phosphate in the cytosol. Triosephosphate Isomerase (EC 5.3.1.1), encoded by sau:SA0729.
- H2O + 1,6-di-O-phosphonato-beta-D-fructofuranose <-> Phosphate + 6-O-phosphonato-beta-D-fructofuranose in the cytosol. D-fructose 1,6-diphosphatase (EC 3.1.3.11), encoded by sac:SACOL2527.
- Protein N-pros-phosphohistidine + ALPHA-D-GLUCOSE <-> Protein histidine + 6-O-phosphonato-alpha-D-glucopyranose in the cytosol. Protein-N(pai)-phosphohistidine:sugar N(pai)-phosphotransferase (EC 2.7.1.69), encoded by sac:SACOL1457 or vhl:BME96_14850 or sut:SAT0131_02743 or sar:SAR0190 or sam:MW0218.
- Salicin + Protein N-pros-phosphohistidine <-> Salicin-6P + Protein histidine in the cytosol. Protein-N(pai)-phosphohistidine:sugar N(pai)-phosphotransferase (EC 2.7.1.69), encoded by sac:SACOL1457 or vhl:BME96_14850.
- Ursin + Protein N-pros-phosphohistidine <-> Arbutin-6P + Protein histidine in the cytosol. Protein-N(pai)-phosphohistidine:sugar N(pai)-phosphotransferase (EC 2.7.1.69), encoded by sac:SACOL1457 or vhl:BME96_14850.
- Ethanol + NAD <-> NADH + H+ + Acetaldehyde in the cytosol. ALCOHOL-DEHYDROG-RXN (EC 1.1.1.1, 1.1.1.71), encoded by reh:H16_B1699 or sah:SaurJH1_0643 or ene:ENT_01630 or sar:SAR0150.
- H2O + NAD + Acetaldehyde <-> NADH + Acetate + 2 H+ in the cytosol. Aldehyde Dehydrogenase, Putative (Aldh) (EC 1.2.1.3, 1.2.1.5), encoded by sau:SA1924 or sar:SAR0169 or sut:SAT0131_02050.
- ATP + CoA + Acetate -> PPi + AMP + Acetyl-CoA + H+ in the cytosol. Acetyl-Coa Synthetase (EC 6.2.1.1), encoded by sac:SACOL2624 or sax:USA300HOU_1722 or lok:Loa_02491.
- Glucose-1-phosphate <-> D-glucose-6-phosphate in the cytosol. Phosphoglucomutase (EC 5.4.2.2, 5.4.2.5), encoded by salx:SALLE_v1c03860 or sac:SACOL2501.

Genes: sau:SA0946, sam:MW1471, sac:SACOL2624, sax:USA300HOU_1722, lok:Loa_02491, sau:SA1860, sau:SA2008, sau:SA0944, sau:SA0943-1, sac:SACOL2043, sut:SAT0131_00260, sau:SA0729, suk:SAA6008_00915, eio:H9L01_02140, sah:SaurJH1_0816, sac:SACOL0447, seqi:A6J79_07920, sau:SA2204, sah:SaurJH1_1789, sam:MW2258, sau:SA0728, mtim:DIR46_18455, mnr:ACZ75_24340, hee:hmeg3_19115, para:BTO02_05230, sut:SAT0131_01641, aqt:FN924_15425, bkw:BkAM31D_08240, sau:SA0727, suk:SAA6008_01654, sau:SA1924, sar:SAR0169, sut:SAT0131_02050, reh:H16_B1699, sah:SaurJH1_0643, ene:ENT_01630, sar:SAR0150, sar:SAR2684, sau:SA1927, salx:SALLE_v1c03860, sac:SACOL2501, sac:SACOL1308, sau:SA1132, sau:SA0731, sac:SACOL2527, sac:SACOL1457, vhl:BME96_14850, sut:SAT0131_02743, sar:SAR0190, sam:MW0218, sau:SA0232, sam:MW2521, sam:MW0978, sau:SA1609, sau:SA1520